Toluene degradation in Brucella suis (strain ATCC 23445 / NCTC 10510)
Subsystem of Path2Models BMID000000141542, a genome-scale metabolic model of Brucella suis (strain ATCC 23445 / NCTC 10510). It holds 3 reactions and 8 genes.
The model assigns no subsystems; reactions are grouped by the KEGG pathway of their KEGG reaction, so a group may be only a fragment of its pathway. Arrows are two-way because the pipeline did not curate directions.

reaction | equation | compartment | EC | gene rule | PMID
MNXR15357_i: Toluene,NADPH:oxogen oxidoreductase (3-hydroxylating) | H2O + 3-phenylphenol + NADP(+) ⇌ H(+) + dioxygen + NADPH + toluene | intracellular | 1.14.13.- | BSUIS_B1175 | -
MNXR7592_i: toluene,NADH:oxygen oxidoreductase (1,2-hydroxylating) | H(+) + NADH(2-) + dioxygen + toluene ⇌ toluene-cis-1,2-dihydrodiol + NAD(+) | intracellular | 1.14.12.11 | BSUIS_B0721 | -
MNXR16220_i: R05599 | H2O + (E)-2-benzylidenesuccinyl-CoA(5-) ⇌ 2-carboxymethyl-3-hydroxyphenylpropionyl-CoA | intracellular | 4.2.1.- | MetaCyc_GJIC_2238_MONOMER or MetaCyc_GJIC_3086_MONOMER or MetaCyc_GJIC_17_MONOMER or MetaCyc_GJIC_434_MONOMER or MetaCyc_GJIC_1878_MONOMER or MetaCyc_GJIC_2013_MONOMER | -

Genes: BSUIS_B0721, BSUIS_B1175, MetaCyc_GJIC_2238_MONOMER, MetaCyc_GJIC_3086_MONOMER, MetaCyc_GJIC_17_MONOMER, MetaCyc_GJIC_434_MONOMER, MetaCyc_GJIC_1878_MONOMER, MetaCyc_GJIC_2013_MONOMER